BO (cumbof/muODE): UTP and CTP dephosphorylation II
Organism: an organism or community that the file does not name
4 reactions and 5 genes.

- H2O + ATP -> H+ + ADP + Phosphate in the cytosol. ATP phosphohydrolase (protein-secreting) (EC 7.1.2.2), encoded by CP012938_1_1291 or CP012938_1_912 or CP012938_1_1283. KEGG R00086; MetaNetX MNXR96131.
- ATP + NH3 + UTP -> 2 H+ + ADP + Phosphate + CTP in the cytosol. UTP:ammonia ligase(ADP-forming) (EC 6.3.4.2), encoded by CP012938_1_1117. KEGG R00571; MetaNetX MNXR96944.
- H2O + ATP + L-Glutamine + UTP -> 2 H+ + ADP + Phosphate + L-Glutamate + CTP in the cytosol. UTP:L-glutamine amido-ligase (ADP-forming) (EC 6.3.4.2), encoded by CP012938_1_1117. KEGG R00573; MetaNetX MNXR96945.
- 2 H+ + O2 + 2 NADH -> 2 H2O + 2 NAD in the cytosol. rxn13771 (EC 3.6.1.54), encoded by CP012938_1_3739. KEGG R10517; MetaNetX MNXR113850.

Genes: CP012938_1_1291, CP012938_1_912, CP012938_1_1283, CP012938_1_1117, CP012938_1_3739